Fatty acid activation (endoplasmic reticular) in Homo sapiens (part 3 of 3)
Subsystem of ecModel (SysBioChalmers/EnzymeConstrained_humanModels), a genome-scale metabolic model of Homo sapiens. It holds 438 reactions and 4 genes.

298. (reversible) (No1) (HMR_2983_REVNo1)
   0.0095785 prot_O60488 [extracellular] + pmet_HMR_2983_REV [endoplasmic reticulum] => (8Z,11Z,14Z,17Z)-eicosatetraenoyl-CoA [endoplasmic reticulum] + AMP [endoplasmic reticulum] + PPi [endoplasmic reticulum]
   Genes: ACSL4

299. (reversible) (No2) (HMR_2983_REVNo2)
   0.0095785 prot_O95573 [extracellular] + pmet_HMR_2983_REV [endoplasmic reticulum] => (8Z,11Z,14Z,17Z)-eicosatetraenoyl-CoA [endoplasmic reticulum] + AMP [endoplasmic reticulum] + PPi [endoplasmic reticulum]
   Genes: ACSL3

300. (reversible) (No3) (HMR_2983_REVNo3)
   0.0095785 prot_P33121 [extracellular] + pmet_HMR_2983_REV [endoplasmic reticulum] => (8Z,11Z,14Z,17Z)-eicosatetraenoyl-CoA [endoplasmic reticulum] + AMP [endoplasmic reticulum] + PPi [endoplasmic reticulum]
   Genes: ACSL1

301. (No2) (HMR_2983No2)
   0.00023148 prot_O95573 [extracellular] + pmet_HMR_2983 [endoplasmic reticulum] => ATP [endoplasmic reticulum] + CoA [endoplasmic reticulum] + omega-3-arachidonic acid [endoplasmic reticulum]
   Genes: ACSL3

302. (No3) (HMR_2983No3)
   0.00023148 prot_P33121 [extracellular] + pmet_HMR_2983 [endoplasmic reticulum] => ATP [endoplasmic reticulum] + CoA [endoplasmic reticulum] + omega-3-arachidonic acid [endoplasmic reticulum]
   Genes: ACSL1

303. (arm) (arm_HMR_2984)
   (5Z,8Z,11Z,14Z,17Z)-eicosapentaenoyl-CoA + AMP + PPi => pmet_HMR_2984  (endoplasmic reticulum)
   Genes: ACSL4 or ACSL3 or ACSL1

304. (No1) (HMR_2984No1)
   0.00023148 prot_O60488 [extracellular] + pmet_HMR_2984 [endoplasmic reticulum] => ATP [endoplasmic reticulum] + CoA [endoplasmic reticulum] + EPA [endoplasmic reticulum]
   Genes: ACSL4

305. (reversible) (arm) (arm_HMR_2984_REV)
   ATP + CoA + EPA => pmet_HMR_2984_REV  (endoplasmic reticulum)
   Genes: ACSL4 or ACSL3 or ACSL1

306. (reversible) (No1) (HMR_2984_REVNo1)
   0.0095785 prot_O60488 [extracellular] + pmet_HMR_2984_REV [endoplasmic reticulum] => (5Z,8Z,11Z,14Z,17Z)-eicosapentaenoyl-CoA [endoplasmic reticulum] + AMP [endoplasmic reticulum] + PPi [endoplasmic reticulum]
   Genes: ACSL4

307. (reversible) (No2) (HMR_2984_REVNo2)
   0.0095785 prot_O95573 [extracellular] + pmet_HMR_2984_REV [endoplasmic reticulum] => (5Z,8Z,11Z,14Z,17Z)-eicosapentaenoyl-CoA [endoplasmic reticulum] + AMP [endoplasmic reticulum] + PPi [endoplasmic reticulum]
   Genes: ACSL3

308. (reversible) (No3) (HMR_2984_REVNo3)
   0.0095785 prot_P33121 [extracellular] + pmet_HMR_2984_REV [endoplasmic reticulum] => (5Z,8Z,11Z,14Z,17Z)-eicosapentaenoyl-CoA [endoplasmic reticulum] + AMP [endoplasmic reticulum] + PPi [endoplasmic reticulum]
   Genes: ACSL1

309. (No2) (HMR_2984No2)
   0.00023148 prot_O95573 [extracellular] + pmet_HMR_2984 [endoplasmic reticulum] => ATP [endoplasmic reticulum] + CoA [endoplasmic reticulum] + EPA [endoplasmic reticulum]
   Genes: ACSL3

310. (No3) (HMR_2984No3)
   0.00023148 prot_P33121 [extracellular] + pmet_HMR_2984 [endoplasmic reticulum] => ATP [endoplasmic reticulum] + CoA [endoplasmic reticulum] + EPA [endoplasmic reticulum]
   Genes: ACSL1

311. (arm) (arm_HMR_2985)
   (7Z,10Z,13Z,16Z,19Z)-docosapentaenoyl-CoA + AMP + PPi => pmet_HMR_2985  (endoplasmic reticulum)
   Genes: ACSL4 or ACSL3 or ACSL1

312. (No1) (HMR_2985No1)
   0.00023148 prot_O60488 [extracellular] + pmet_HMR_2985 [endoplasmic reticulum] => ATP [endoplasmic reticulum] + CoA [endoplasmic reticulum] + DPA [endoplasmic reticulum]
   Genes: ACSL4

313. (reversible) (arm) (arm_HMR_2985_REV)
   ATP + CoA + DPA => pmet_HMR_2985_REV  (endoplasmic reticulum)
   Genes: ACSL4 or ACSL3 or ACSL1

314. (reversible) (No1) (HMR_2985_REVNo1)
   0.0095785 prot_O60488 [extracellular] + pmet_HMR_2985_REV [endoplasmic reticulum] => (7Z,10Z,13Z,16Z,19Z)-docosapentaenoyl-CoA [endoplasmic reticulum] + AMP [endoplasmic reticulum] + PPi [endoplasmic reticulum]
   Genes: ACSL4

315. (reversible) (No2) (HMR_2985_REVNo2)
   0.0095785 prot_O95573 [extracellular] + pmet_HMR_2985_REV [endoplasmic reticulum] => (7Z,10Z,13Z,16Z,19Z)-docosapentaenoyl-CoA [endoplasmic reticulum] + AMP [endoplasmic reticulum] + PPi [endoplasmic reticulum]
   Genes: ACSL3

316. (reversible) (No3) (HMR_2985_REVNo3)
   0.0095785 prot_P33121 [extracellular] + pmet_HMR_2985_REV [endoplasmic reticulum] => (7Z,10Z,13Z,16Z,19Z)-docosapentaenoyl-CoA [endoplasmic reticulum] + AMP [endoplasmic reticulum] + PPi [endoplasmic reticulum]
   Genes: ACSL1

317. (No2) (HMR_2985No2)
   0.00023148 prot_O95573 [extracellular] + pmet_HMR_2985 [endoplasmic reticulum] => ATP [endoplasmic reticulum] + CoA [endoplasmic reticulum] + DPA [endoplasmic reticulum]
   Genes: ACSL3

318. (No3) (HMR_2985No3)
   0.00023148 prot_P33121 [extracellular] + pmet_HMR_2985 [endoplasmic reticulum] => ATP [endoplasmic reticulum] + CoA [endoplasmic reticulum] + DPA [endoplasmic reticulum]
   Genes: ACSL1

319. (arm) (arm_HMR_2986)
   (9Z,12Z,15Z,18Z,21Z)-TPA + ATP + CoA => pmet_HMR_2986  (endoplasmic reticulum)
   Genes: ACSL4 or ACSL3 or ACSL1

320. (No1) (HMR_2986No1)
   0.0095785 prot_O60488 [extracellular] + pmet_HMR_2986 [endoplasmic reticulum] => (9Z,12Z,15Z,18Z,21Z)-tetracosapentaenoyl-CoA [endoplasmic reticulum] + AMP [endoplasmic reticulum] + PPi [endoplasmic reticulum]
   Genes: ACSL4

321. (reversible) (arm) (arm_HMR_2986_REV)
   (9Z,12Z,15Z,18Z,21Z)-tetracosapentaenoyl-CoA + AMP + PPi => pmet_HMR_2986_REV  (endoplasmic reticulum)
   Genes: ACSL4 or ACSL3 or ACSL1

322. (reversible) (No1) (HMR_2986_REVNo1)
   0.00023148 prot_O60488 [extracellular] + pmet_HMR_2986_REV [endoplasmic reticulum] => (9Z,12Z,15Z,18Z,21Z)-TPA [endoplasmic reticulum] + ATP [endoplasmic reticulum] + CoA [endoplasmic reticulum]
   Genes: ACSL4

323. (reversible) (No2) (HMR_2986_REVNo2)
   0.00023148 prot_O95573 [extracellular] + pmet_HMR_2986_REV [endoplasmic reticulum] => (9Z,12Z,15Z,18Z,21Z)-TPA [endoplasmic reticulum] + ATP [endoplasmic reticulum] + CoA [endoplasmic reticulum]
   Genes: ACSL3

324. (reversible) (No3) (HMR_2986_REVNo3)
   0.00023148 prot_P33121 [extracellular] + pmet_HMR_2986_REV [endoplasmic reticulum] => (9Z,12Z,15Z,18Z,21Z)-TPA [endoplasmic reticulum] + ATP [endoplasmic reticulum] + CoA [endoplasmic reticulum]
   Genes: ACSL1

325. (No2) (HMR_2986No2)
   0.0095785 prot_O95573 [extracellular] + pmet_HMR_2986 [endoplasmic reticulum] => (9Z,12Z,15Z,18Z,21Z)-tetracosapentaenoyl-CoA [endoplasmic reticulum] + AMP [endoplasmic reticulum] + PPi [endoplasmic reticulum]
   Genes: ACSL3

326. (No3) (HMR_2986No3)
   0.0095785 prot_P33121 [extracellular] + pmet_HMR_2986 [endoplasmic reticulum] => (9Z,12Z,15Z,18Z,21Z)-tetracosapentaenoyl-CoA [endoplasmic reticulum] + AMP [endoplasmic reticulum] + PPi [endoplasmic reticulum]
   Genes: ACSL1

327. (arm) (arm_HMR_2987)
   (6Z,9Z,12Z,15Z,18Z,21Z)-THA + ATP + CoA => pmet_HMR_2987  (endoplasmic reticulum)
   Genes: ACSL4 or ACSL3 or ACSL1

328. (No1) (HMR_2987No1)
   0.0095785 prot_O60488 [extracellular] + pmet_HMR_2987 [endoplasmic reticulum] => (6Z,9Z,12Z,15Z,18Z,21Z)-tetracosahexaenoyl-CoA [endoplasmic reticulum] + AMP [endoplasmic reticulum] + PPi [endoplasmic reticulum]
   Genes: ACSL4

329. (reversible) (arm) (arm_HMR_2987_REV)
   (6Z,9Z,12Z,15Z,18Z,21Z)-tetracosahexaenoyl-CoA + AMP + PPi => pmet_HMR_2987_REV  (endoplasmic reticulum)
   Genes: ACSL4 or ACSL3 or ACSL1

330. (reversible) (No1) (HMR_2987_REVNo1)
   0.00023148 prot_O60488 [extracellular] + pmet_HMR_2987_REV [endoplasmic reticulum] => (6Z,9Z,12Z,15Z,18Z,21Z)-THA [endoplasmic reticulum] + ATP [endoplasmic reticulum] + CoA [endoplasmic reticulum]
   Genes: ACSL4

331. (reversible) (No2) (HMR_2987_REVNo2)
   0.00023148 prot_O95573 [extracellular] + pmet_HMR_2987_REV [endoplasmic reticulum] => (6Z,9Z,12Z,15Z,18Z,21Z)-THA [endoplasmic reticulum] + ATP [endoplasmic reticulum] + CoA [endoplasmic reticulum]
   Genes: ACSL3

332. (reversible) (No3) (HMR_2987_REVNo3)
   0.00023148 prot_P33121 [extracellular] + pmet_HMR_2987_REV [endoplasmic reticulum] => (6Z,9Z,12Z,15Z,18Z,21Z)-THA [endoplasmic reticulum] + ATP [endoplasmic reticulum] + CoA [endoplasmic reticulum]
   Genes: ACSL1

333. (No2) (HMR_2987No2)
   0.0095785 prot_O95573 [extracellular] + pmet_HMR_2987 [endoplasmic reticulum] => (6Z,9Z,12Z,15Z,18Z,21Z)-tetracosahexaenoyl-CoA [endoplasmic reticulum] + AMP [endoplasmic reticulum] + PPi [endoplasmic reticulum]
   Genes: ACSL3

334. (No3) (HMR_2987No3)
   0.0095785 prot_P33121 [extracellular] + pmet_HMR_2987 [endoplasmic reticulum] => (6Z,9Z,12Z,15Z,18Z,21Z)-tetracosahexaenoyl-CoA [endoplasmic reticulum] + AMP [endoplasmic reticulum] + PPi [endoplasmic reticulum]
   Genes: ACSL1

335. (arm) (arm_HMR_2988)
   (4Z,7Z,10Z,13Z,16Z,19Z)-docosahexaenoyl-CoA + AMP + PPi => pmet_HMR_2988  (endoplasmic reticulum)
   Genes: ACSL4 or ACSL3 or ACSL1

336. (No1) (HMR_2988No1)
   0.00023148 prot_O60488 [extracellular] + pmet_HMR_2988 [endoplasmic reticulum] => ATP [endoplasmic reticulum] + CoA [endoplasmic reticulum] + DHA [endoplasmic reticulum]
   Genes: ACSL4

337. (reversible) (arm) (arm_HMR_2988_REV)
   ATP + CoA + DHA => pmet_HMR_2988_REV  (endoplasmic reticulum)
   Genes: ACSL4 or ACSL3 or ACSL1

338. (reversible) (No1) (HMR_2988_REVNo1)
   0.0095785 prot_O60488 [extracellular] + pmet_HMR_2988_REV [endoplasmic reticulum] => (4Z,7Z,10Z,13Z,16Z,19Z)-docosahexaenoyl-CoA [endoplasmic reticulum] + AMP [endoplasmic reticulum] + PPi [endoplasmic reticulum]
   Genes: ACSL4

339. (reversible) (No2) (HMR_2988_REVNo2)
   0.0095785 prot_O95573 [extracellular] + pmet_HMR_2988_REV [endoplasmic reticulum] => (4Z,7Z,10Z,13Z,16Z,19Z)-docosahexaenoyl-CoA [endoplasmic reticulum] + AMP [endoplasmic reticulum] + PPi [endoplasmic reticulum]
   Genes: ACSL3

340. (reversible) (No3) (HMR_2988_REVNo3)
   0.0095785 prot_P33121 [extracellular] + pmet_HMR_2988_REV [endoplasmic reticulum] => (4Z,7Z,10Z,13Z,16Z,19Z)-docosahexaenoyl-CoA [endoplasmic reticulum] + AMP [endoplasmic reticulum] + PPi [endoplasmic reticulum]
   Genes: ACSL1

341. (No2) (HMR_2988No2)
   0.00023148 prot_O95573 [extracellular] + pmet_HMR_2988 [endoplasmic reticulum] => ATP [endoplasmic reticulum] + CoA [endoplasmic reticulum] + DHA [endoplasmic reticulum]
   Genes: ACSL3

342. (No3) (HMR_2988No3)
   0.00023148 prot_P33121 [extracellular] + pmet_HMR_2988 [endoplasmic reticulum] => ATP [endoplasmic reticulum] + CoA [endoplasmic reticulum] + DHA [endoplasmic reticulum]
   Genes: ACSL1

343. (arm) (arm_HMR_2989)
   (11Z,14Z,17Z)-eicosatrienoic acid + ATP + CoA => pmet_HMR_2989  (endoplasmic reticulum)
   Genes: ACSL4 or ACSL3 or ACSL1

344. (No1) (HMR_2989No1)
   0.0095785 prot_O60488 [extracellular] + pmet_HMR_2989 [endoplasmic reticulum] => (11Z,14Z,17Z)-eicosatrienoyl-CoA [endoplasmic reticulum] + AMP [endoplasmic reticulum] + PPi [endoplasmic reticulum]
   Genes: ACSL4

345. (reversible) (arm) (arm_HMR_2989_REV)
   (11Z,14Z,17Z)-eicosatrienoyl-CoA + AMP + PPi => pmet_HMR_2989_REV  (endoplasmic reticulum)
   Genes: ACSL4 or ACSL3 or ACSL1

346. (reversible) (No1) (HMR_2989_REVNo1)
   0.00023148 prot_O60488 [extracellular] + pmet_HMR_2989_REV [endoplasmic reticulum] => (11Z,14Z,17Z)-eicosatrienoic acid [endoplasmic reticulum] + ATP [endoplasmic reticulum] + CoA [endoplasmic reticulum]
   Genes: ACSL4

347. (reversible) (No2) (HMR_2989_REVNo2)
   0.00023148 prot_O95573 [extracellular] + pmet_HMR_2989_REV [endoplasmic reticulum] => (11Z,14Z,17Z)-eicosatrienoic acid [endoplasmic reticulum] + ATP [endoplasmic reticulum] + CoA [endoplasmic reticulum]
   Genes: ACSL3

348. (reversible) (No3) (HMR_2989_REVNo3)
   0.00023148 prot_P33121 [extracellular] + pmet_HMR_2989_REV [endoplasmic reticulum] => (11Z,14Z,17Z)-eicosatrienoic acid [endoplasmic reticulum] + ATP [endoplasmic reticulum] + CoA [endoplasmic reticulum]
   Genes: ACSL1

349. (No2) (HMR_2989No2)
   0.0095785 prot_O95573 [extracellular] + pmet_HMR_2989 [endoplasmic reticulum] => (11Z,14Z,17Z)-eicosatrienoyl-CoA [endoplasmic reticulum] + AMP [endoplasmic reticulum] + PPi [endoplasmic reticulum]
   Genes: ACSL3

350. (No3) (HMR_2989No3)
   0.0095785 prot_P33121 [extracellular] + pmet_HMR_2989 [endoplasmic reticulum] => (11Z,14Z,17Z)-eicosatrienoyl-CoA [endoplasmic reticulum] + AMP [endoplasmic reticulum] + PPi [endoplasmic reticulum]
   Genes: ACSL1

351. (arm) (arm_HMR_2990)
   13,16,19-docosatrienoic acid + ATP + CoA => pmet_HMR_2990  (endoplasmic reticulum)
   Genes: ACSL4 or ACSL3 or ACSL1

352. (No1) (HMR_2990No1)
   0.0095785 prot_O60488 [extracellular] + pmet_HMR_2990 [endoplasmic reticulum] => 13,16,19-docosatrienoyl-CoA [endoplasmic reticulum] + AMP [endoplasmic reticulum] + PPi [endoplasmic reticulum]
   Genes: ACSL4

353. (reversible) (arm) (arm_HMR_2990_REV)
   13,16,19-docosatrienoyl-CoA + AMP + PPi => pmet_HMR_2990_REV  (endoplasmic reticulum)
   Genes: ACSL4 or ACSL3 or ACSL1

354. (reversible) (No1) (HMR_2990_REVNo1)
   0.00023148 prot_O60488 [extracellular] + pmet_HMR_2990_REV [endoplasmic reticulum] => 13,16,19-docosatrienoic acid [endoplasmic reticulum] + ATP [endoplasmic reticulum] + CoA [endoplasmic reticulum]
   Genes: ACSL4

355. (reversible) (No2) (HMR_2990_REVNo2)
   0.00023148 prot_O95573 [extracellular] + pmet_HMR_2990_REV [endoplasmic reticulum] => 13,16,19-docosatrienoic acid [endoplasmic reticulum] + ATP [endoplasmic reticulum] + CoA [endoplasmic reticulum]
   Genes: ACSL3

356. (reversible) (No3) (HMR_2990_REVNo3)
   0.00023148 prot_P33121 [extracellular] + pmet_HMR_2990_REV [endoplasmic reticulum] => 13,16,19-docosatrienoic acid [endoplasmic reticulum] + ATP [endoplasmic reticulum] + CoA [endoplasmic reticulum]
   Genes: ACSL1

357. (No2) (HMR_2990No2)
   0.0095785 prot_O95573 [extracellular] + pmet_HMR_2990 [endoplasmic reticulum] => 13,16,19-docosatrienoyl-CoA [endoplasmic reticulum] + AMP [endoplasmic reticulum] + PPi [endoplasmic reticulum]
   Genes: ACSL3

358. (No3) (HMR_2990No3)
   0.0095785 prot_P33121 [extracellular] + pmet_HMR_2990 [endoplasmic reticulum] => 13,16,19-docosatrienoyl-CoA [endoplasmic reticulum] + AMP [endoplasmic reticulum] + PPi [endoplasmic reticulum]
   Genes: ACSL1

359. (arm) (arm_HMR_2991)
   AMP + linoleoyl-CoA + PPi => pmet_HMR_2991  (endoplasmic reticulum)
   Genes: ACSL4 or ACSL3 or ACSL1

360. (No1) (HMR_2991No1)
   0.00023148 prot_O60488 [extracellular] + pmet_HMR_2991 [endoplasmic reticulum] => ATP [endoplasmic reticulum] + CoA [endoplasmic reticulum] + linoleate [endoplasmic reticulum]
   Genes: ACSL4

361. (reversible) (arm) (arm_HMR_2991_REV)
   ATP + CoA + linoleate => pmet_HMR_2991_REV  (endoplasmic reticulum)
   Genes: ACSL4 or ACSL3 or ACSL1

362. (reversible) (No1) (HMR_2991_REVNo1)
   0.0095785 prot_O60488 [extracellular] + pmet_HMR_2991_REV [endoplasmic reticulum] => AMP [endoplasmic reticulum] + linoleoyl-CoA [endoplasmic reticulum] + PPi [endoplasmic reticulum]
   Genes: ACSL4

363. (reversible) (No2) (HMR_2991_REVNo2)
   0.0095785 prot_O95573 [extracellular] + pmet_HMR_2991_REV [endoplasmic reticulum] => AMP [endoplasmic reticulum] + linoleoyl-CoA [endoplasmic reticulum] + PPi [endoplasmic reticulum]
   Genes: ACSL3

364. (reversible) (No3) (HMR_2991_REVNo3)
   0.0095785 prot_P33121 [extracellular] + pmet_HMR_2991_REV [endoplasmic reticulum] => AMP [endoplasmic reticulum] + linoleoyl-CoA [endoplasmic reticulum] + PPi [endoplasmic reticulum]
   Genes: ACSL1

365. (No2) (HMR_2991No2)
   0.00023148 prot_O95573 [extracellular] + pmet_HMR_2991 [endoplasmic reticulum] => ATP [endoplasmic reticulum] + CoA [endoplasmic reticulum] + linoleate [endoplasmic reticulum]
   Genes: ACSL3

366. (No3) (HMR_2991No3)
   0.00023148 prot_P33121 [extracellular] + pmet_HMR_2991 [endoplasmic reticulum] => ATP [endoplasmic reticulum] + CoA [endoplasmic reticulum] + linoleate [endoplasmic reticulum]
   Genes: ACSL1

367. (arm) (arm_HMR_2992)
   AMP + gamma-linolenoyl-CoA + PPi => pmet_HMR_2992  (endoplasmic reticulum)
   Genes: ACSL4 or ACSL3 or ACSL1

368. (No1) (HMR_2992No1)
   0.00023148 prot_O60488 [extracellular] + pmet_HMR_2992 [endoplasmic reticulum] => ATP [endoplasmic reticulum] + CoA [endoplasmic reticulum] + gamma-linolenate [endoplasmic reticulum]
   Genes: ACSL4

369. (reversible) (arm) (arm_HMR_2992_REV)
   ATP + CoA + gamma-linolenate => pmet_HMR_2992_REV  (endoplasmic reticulum)
   Genes: ACSL4 or ACSL3 or ACSL1

370. (reversible) (No1) (HMR_2992_REVNo1)
   0.0095785 prot_O60488 [extracellular] + pmet_HMR_2992_REV [endoplasmic reticulum] => AMP [endoplasmic reticulum] + gamma-linolenoyl-CoA [endoplasmic reticulum] + PPi [endoplasmic reticulum]
   Genes: ACSL4

371. (reversible) (No2) (HMR_2992_REVNo2)
   0.0095785 prot_O95573 [extracellular] + pmet_HMR_2992_REV [endoplasmic reticulum] => AMP [endoplasmic reticulum] + gamma-linolenoyl-CoA [endoplasmic reticulum] + PPi [endoplasmic reticulum]
   Genes: ACSL3

372. (reversible) (No3) (HMR_2992_REVNo3)
   0.0095785 prot_P33121 [extracellular] + pmet_HMR_2992_REV [endoplasmic reticulum] => AMP [endoplasmic reticulum] + gamma-linolenoyl-CoA [endoplasmic reticulum] + PPi [endoplasmic reticulum]
   Genes: ACSL1

373. (No2) (HMR_2992No2)
   0.00023148 prot_O95573 [extracellular] + pmet_HMR_2992 [endoplasmic reticulum] => ATP [endoplasmic reticulum] + CoA [endoplasmic reticulum] + gamma-linolenate [endoplasmic reticulum]
   Genes: ACSL3

374. (No3) (HMR_2992No3)
   0.00023148 prot_P33121 [extracellular] + pmet_HMR_2992 [endoplasmic reticulum] => ATP [endoplasmic reticulum] + CoA [endoplasmic reticulum] + gamma-linolenate [endoplasmic reticulum]
   Genes: ACSL1

375. (arm) (arm_HMR_2994)
   AMP + dihomo-gamma-linolenoyl-CoA + PPi => pmet_HMR_2994  (endoplasmic reticulum)
   Genes: ACSL4 or ACSL3 or ACSL1

376. (No1) (HMR_2994No1)
   0.00023148 prot_O60488 [extracellular] + pmet_HMR_2994 [endoplasmic reticulum] => ATP [endoplasmic reticulum] + CoA [endoplasmic reticulum] + dihomo-gamma-linolenate [endoplasmic reticulum]
   Genes: ACSL4

377. (reversible) (arm) (arm_HMR_2994_REV)
   ATP + CoA + dihomo-gamma-linolenate => pmet_HMR_2994_REV  (endoplasmic reticulum)
   Genes: ACSL4 or ACSL3 or ACSL1

378. (reversible) (No1) (HMR_2994_REVNo1)
   0.0095785 prot_O60488 [extracellular] + pmet_HMR_2994_REV [endoplasmic reticulum] => AMP [endoplasmic reticulum] + dihomo-gamma-linolenoyl-CoA [endoplasmic reticulum] + PPi [endoplasmic reticulum]
   Genes: ACSL4

379. (reversible) (No2) (HMR_2994_REVNo2)
   0.0095785 prot_O95573 [extracellular] + pmet_HMR_2994_REV [endoplasmic reticulum] => AMP [endoplasmic reticulum] + dihomo-gamma-linolenoyl-CoA [endoplasmic reticulum] + PPi [endoplasmic reticulum]
   Genes: ACSL3

380. (reversible) (No3) (HMR_2994_REVNo3)
   0.0095785 prot_P33121 [extracellular] + pmet_HMR_2994_REV [endoplasmic reticulum] => AMP [endoplasmic reticulum] + dihomo-gamma-linolenoyl-CoA [endoplasmic reticulum] + PPi [endoplasmic reticulum]
   Genes: ACSL1

381. (No2) (HMR_2994No2)
   0.00023148 prot_O95573 [extracellular] + pmet_HMR_2994 [endoplasmic reticulum] => ATP [endoplasmic reticulum] + CoA [endoplasmic reticulum] + dihomo-gamma-linolenate [endoplasmic reticulum]
   Genes: ACSL3

382. (No3) (HMR_2994No3)
   0.00023148 prot_P33121 [extracellular] + pmet_HMR_2994 [endoplasmic reticulum] => ATP [endoplasmic reticulum] + CoA [endoplasmic reticulum] + dihomo-gamma-linolenate [endoplasmic reticulum]
   Genes: ACSL1

383. (arm) (arm_HMR_2996)
   AMP + arachidonyl-CoA + PPi => pmet_HMR_2996  (endoplasmic reticulum)
   Genes: ACSL4 or ACSL3 or ACSL1

384. (No1) (HMR_2996No1)
   0.00023148 prot_O60488 [extracellular] + pmet_HMR_2996 [endoplasmic reticulum] => arachidonate [endoplasmic reticulum] + ATP [endoplasmic reticulum] + CoA [endoplasmic reticulum]
   Genes: ACSL4

385. (reversible) (arm) (arm_HMR_2996_REV)
   arachidonate + ATP + CoA => pmet_HMR_2996_REV  (endoplasmic reticulum)
   Genes: ACSL4 or ACSL3 or ACSL1

386. (reversible) (No1) (HMR_2996_REVNo1)
   0.0095785 prot_O60488 [extracellular] + pmet_HMR_2996_REV [endoplasmic reticulum] => AMP [endoplasmic reticulum] + arachidonyl-CoA [endoplasmic reticulum] + PPi [endoplasmic reticulum]
   Genes: ACSL4

387. (reversible) (No2) (HMR_2996_REVNo2)
   0.0095785 prot_O95573 [extracellular] + pmet_HMR_2996_REV [endoplasmic reticulum] => AMP [endoplasmic reticulum] + arachidonyl-CoA [endoplasmic reticulum] + PPi [endoplasmic reticulum]
   Genes: ACSL3

388. (reversible) (No3) (HMR_2996_REVNo3)
   0.0095785 prot_P33121 [extracellular] + pmet_HMR_2996_REV [endoplasmic reticulum] => AMP [endoplasmic reticulum] + arachidonyl-CoA [endoplasmic reticulum] + PPi [endoplasmic reticulum]
   Genes: ACSL1

389. (No2) (HMR_2996No2)
   0.00023148 prot_O95573 [extracellular] + pmet_HMR_2996 [endoplasmic reticulum] => arachidonate [endoplasmic reticulum] + ATP [endoplasmic reticulum] + CoA [endoplasmic reticulum]
   Genes: ACSL3

390. (No3) (HMR_2996No3)
   0.00023148 prot_P33121 [extracellular] + pmet_HMR_2996 [endoplasmic reticulum] => arachidonate [endoplasmic reticulum] + ATP [endoplasmic reticulum] + CoA [endoplasmic reticulum]
   Genes: ACSL1

391. (arm) (arm_HMR_2998)
   (7Z,10Z,13Z,16Z)-docosatetraenoyl-CoA + AMP + PPi => pmet_HMR_2998  (endoplasmic reticulum)
   Genes: ACSL4 or ACSL3 or ACSL1

392. (No1) (HMR_2998No1)
   0.00023148 prot_O60488 [extracellular] + pmet_HMR_2998 [endoplasmic reticulum] => adrenic acid [endoplasmic reticulum] + ATP [endoplasmic reticulum] + CoA [endoplasmic reticulum]
   Genes: ACSL4

393. (reversible) (arm) (arm_HMR_2998_REV)
   adrenic acid + ATP + CoA => pmet_HMR_2998_REV  (endoplasmic reticulum)
   Genes: ACSL4 or ACSL3 or ACSL1

394. (reversible) (No1) (HMR_2998_REVNo1)
   0.0095785 prot_O60488 [extracellular] + pmet_HMR_2998_REV [endoplasmic reticulum] => (7Z,10Z,13Z,16Z)-docosatetraenoyl-CoA [endoplasmic reticulum] + AMP [endoplasmic reticulum] + PPi [endoplasmic reticulum]
   Genes: ACSL4

395. (reversible) (No2) (HMR_2998_REVNo2)
   0.0095785 prot_O95573 [extracellular] + pmet_HMR_2998_REV [endoplasmic reticulum] => (7Z,10Z,13Z,16Z)-docosatetraenoyl-CoA [endoplasmic reticulum] + AMP [endoplasmic reticulum] + PPi [endoplasmic reticulum]
   Genes: ACSL3

396. (reversible) (No3) (HMR_2998_REVNo3)
   0.0095785 prot_P33121 [extracellular] + pmet_HMR_2998_REV [endoplasmic reticulum] => (7Z,10Z,13Z,16Z)-docosatetraenoyl-CoA [endoplasmic reticulum] + AMP [endoplasmic reticulum] + PPi [endoplasmic reticulum]
   Genes: ACSL1

397. (No2) (HMR_2998No2)
   0.00023148 prot_O95573 [extracellular] + pmet_HMR_2998 [endoplasmic reticulum] => adrenic acid [endoplasmic reticulum] + ATP [endoplasmic reticulum] + CoA [endoplasmic reticulum]
   Genes: ACSL3

398. (No3) (HMR_2998No3)
   0.00023148 prot_P33121 [extracellular] + pmet_HMR_2998 [endoplasmic reticulum] => adrenic acid [endoplasmic reticulum] + ATP [endoplasmic reticulum] + CoA [endoplasmic reticulum]
   Genes: ACSL1

399. (arm) (arm_HMR_2999)
   (9Z,12Z,15Z,18Z)-TTA + ATP + CoA => pmet_HMR_2999  (endoplasmic reticulum)
   Genes: ACSL4 or ACSL3 or ACSL1

400. (No1) (HMR_2999No1)
   0.0095785 prot_O60488 [extracellular] + pmet_HMR_2999 [endoplasmic reticulum] => (9Z,12Z,15Z,18Z)-tetracosatetraenoyl-CoA [endoplasmic reticulum] + AMP [endoplasmic reticulum] + PPi [endoplasmic reticulum]
   Genes: ACSL4

401. (reversible) (arm) (arm_HMR_2999_REV)
   (9Z,12Z,15Z,18Z)-tetracosatetraenoyl-CoA + AMP + PPi => pmet_HMR_2999_REV  (endoplasmic reticulum)
   Genes: ACSL4 or ACSL3 or ACSL1

402. (reversible) (No1) (HMR_2999_REVNo1)
   0.00023148 prot_O60488 [extracellular] + pmet_HMR_2999_REV [endoplasmic reticulum] => (9Z,12Z,15Z,18Z)-TTA [endoplasmic reticulum] + ATP [endoplasmic reticulum] + CoA [endoplasmic reticulum]
   Genes: ACSL4

403. (reversible) (No2) (HMR_2999_REVNo2)
   0.00023148 prot_O95573 [extracellular] + pmet_HMR_2999_REV [endoplasmic reticulum] => (9Z,12Z,15Z,18Z)-TTA [endoplasmic reticulum] + ATP [endoplasmic reticulum] + CoA [endoplasmic reticulum]
   Genes: ACSL3

404. (reversible) (No3) (HMR_2999_REVNo3)
   0.00023148 prot_P33121 [extracellular] + pmet_HMR_2999_REV [endoplasmic reticulum] => (9Z,12Z,15Z,18Z)-TTA [endoplasmic reticulum] + ATP [endoplasmic reticulum] + CoA [endoplasmic reticulum]
   Genes: ACSL1

405. (No2) (HMR_2999No2)
   0.0095785 prot_O95573 [extracellular] + pmet_HMR_2999 [endoplasmic reticulum] => (9Z,12Z,15Z,18Z)-tetracosatetraenoyl-CoA [endoplasmic reticulum] + AMP [endoplasmic reticulum] + PPi [endoplasmic reticulum]
   Genes: ACSL3

406. (No3) (HMR_2999No3)
   0.0095785 prot_P33121 [extracellular] + pmet_HMR_2999 [endoplasmic reticulum] => (9Z,12Z,15Z,18Z)-tetracosatetraenoyl-CoA [endoplasmic reticulum] + AMP [endoplasmic reticulum] + PPi [endoplasmic reticulum]
   Genes: ACSL1

407. (arm) (arm_HMR_3000)
   (6Z,9Z,12Z,15Z,18Z)-TPA + ATP + CoA => pmet_HMR_3000  (endoplasmic reticulum)
   Genes: ACSL4 or ACSL3 or ACSL1

408. (No1) (HMR_3000No1)
   0.0095785 prot_O60488 [extracellular] + pmet_HMR_3000 [endoplasmic reticulum] => (6Z,9Z,12Z,15Z,18Z)-tetracosapentaenoyl-CoA [endoplasmic reticulum] + AMP [endoplasmic reticulum] + PPi [endoplasmic reticulum]
   Genes: ACSL4

409. (reversible) (arm) (arm_HMR_3000_REV)
   (6Z,9Z,12Z,15Z,18Z)-tetracosapentaenoyl-CoA + AMP + PPi => pmet_HMR_3000_REV  (endoplasmic reticulum)
   Genes: ACSL4 or ACSL3 or ACSL1

410. (reversible) (No1) (HMR_3000_REVNo1)
   0.00023148 prot_O60488 [extracellular] + pmet_HMR_3000_REV [endoplasmic reticulum] => (6Z,9Z,12Z,15Z,18Z)-TPA [endoplasmic reticulum] + ATP [endoplasmic reticulum] + CoA [endoplasmic reticulum]
   Genes: ACSL4

411. (reversible) (No2) (HMR_3000_REVNo2)
   0.00023148 prot_O95573 [extracellular] + pmet_HMR_3000_REV [endoplasmic reticulum] => (6Z,9Z,12Z,15Z,18Z)-TPA [endoplasmic reticulum] + ATP [endoplasmic reticulum] + CoA [endoplasmic reticulum]
   Genes: ACSL3

412. (reversible) (No3) (HMR_3000_REVNo3)
   0.00023148 prot_P33121 [extracellular] + pmet_HMR_3000_REV [endoplasmic reticulum] => (6Z,9Z,12Z,15Z,18Z)-TPA [endoplasmic reticulum] + ATP [endoplasmic reticulum] + CoA [endoplasmic reticulum]
   Genes: ACSL1

413. (No2) (HMR_3000No2)
   0.0095785 prot_O95573 [extracellular] + pmet_HMR_3000 [endoplasmic reticulum] => (6Z,9Z,12Z,15Z,18Z)-tetracosapentaenoyl-CoA [endoplasmic reticulum] + AMP [endoplasmic reticulum] + PPi [endoplasmic reticulum]
   Genes: ACSL3

414. (No3) (HMR_3000No3)
   0.0095785 prot_P33121 [extracellular] + pmet_HMR_3000 [endoplasmic reticulum] => (6Z,9Z,12Z,15Z,18Z)-tetracosapentaenoyl-CoA [endoplasmic reticulum] + AMP [endoplasmic reticulum] + PPi [endoplasmic reticulum]
   Genes: ACSL1

415. (arm) (arm_HMR_3001)
   (4Z,7Z,10Z,13Z,16Z)-DPA + ATP + CoA => pmet_HMR_3001  (endoplasmic reticulum)
   Genes: ACSL4 or ACSL3 or ACSL1

416. (No1) (HMR_3001No1)
   0.0095785 prot_O60488 [extracellular] + pmet_HMR_3001 [endoplasmic reticulum] => (4Z,7Z,10Z,13Z,16Z)-docosapentaenoyl-CoA [endoplasmic reticulum] + AMP [endoplasmic reticulum] + PPi [endoplasmic reticulum]
   Genes: ACSL4

417. (reversible) (arm) (arm_HMR_3001_REV)
   (4Z,7Z,10Z,13Z,16Z)-docosapentaenoyl-CoA + AMP + PPi => pmet_HMR_3001_REV  (endoplasmic reticulum)
   Genes: ACSL4 or ACSL3 or ACSL1

418. (reversible) (No1) (HMR_3001_REVNo1)
   0.00023148 prot_O60488 [extracellular] + pmet_HMR_3001_REV [endoplasmic reticulum] => (4Z,7Z,10Z,13Z,16Z)-DPA [endoplasmic reticulum] + ATP [endoplasmic reticulum] + CoA [endoplasmic reticulum]
   Genes: ACSL4

419. (reversible) (No2) (HMR_3001_REVNo2)
   0.00023148 prot_O95573 [extracellular] + pmet_HMR_3001_REV [endoplasmic reticulum] => (4Z,7Z,10Z,13Z,16Z)-DPA [endoplasmic reticulum] + ATP [endoplasmic reticulum] + CoA [endoplasmic reticulum]
   Genes: ACSL3

420. (reversible) (No3) (HMR_3001_REVNo3)
   0.00023148 prot_P33121 [extracellular] + pmet_HMR_3001_REV [endoplasmic reticulum] => (4Z,7Z,10Z,13Z,16Z)-DPA [endoplasmic reticulum] + ATP [endoplasmic reticulum] + CoA [endoplasmic reticulum]
   Genes: ACSL1

421. (No2) (HMR_3001No2)
   0.0095785 prot_O95573 [extracellular] + pmet_HMR_3001 [endoplasmic reticulum] => (4Z,7Z,10Z,13Z,16Z)-docosapentaenoyl-CoA [endoplasmic reticulum] + AMP [endoplasmic reticulum] + PPi [endoplasmic reticulum]
   Genes: ACSL3

422. (No3) (HMR_3001No3)
   0.0095785 prot_P33121 [extracellular] + pmet_HMR_3001 [endoplasmic reticulum] => (4Z,7Z,10Z,13Z,16Z)-docosapentaenoyl-CoA [endoplasmic reticulum] + AMP [endoplasmic reticulum] + PPi [endoplasmic reticulum]
   Genes: ACSL1

423. (arm) (arm_HMR_3002)
   (11Z,14Z)-eicosadienoic acid + ATP + CoA => pmet_HMR_3002  (endoplasmic reticulum)
   Genes: ACSL4 or ACSL3 or ACSL1

424. (No1) (HMR_3002No1)
   0.0095785 prot_O60488 [extracellular] + pmet_HMR_3002 [endoplasmic reticulum] => (11Z,14Z)-eicosadienoyl-CoA [endoplasmic reticulum] + AMP [endoplasmic reticulum] + PPi [endoplasmic reticulum]
   Genes: ACSL4

425. (reversible) (arm) (arm_HMR_3002_REV)
   (11Z,14Z)-eicosadienoyl-CoA + AMP + PPi => pmet_HMR_3002_REV  (endoplasmic reticulum)
   Genes: ACSL4 or ACSL3 or ACSL1

426. (reversible) (No1) (HMR_3002_REVNo1)
   0.00023148 prot_O60488 [extracellular] + pmet_HMR_3002_REV [endoplasmic reticulum] => (11Z,14Z)-eicosadienoic acid [endoplasmic reticulum] + ATP [endoplasmic reticulum] + CoA [endoplasmic reticulum]
   Genes: ACSL4

427. (reversible) (No2) (HMR_3002_REVNo2)
   0.00023148 prot_O95573 [extracellular] + pmet_HMR_3002_REV [endoplasmic reticulum] => (11Z,14Z)-eicosadienoic acid [endoplasmic reticulum] + ATP [endoplasmic reticulum] + CoA [endoplasmic reticulum]
   Genes: ACSL3

428. (reversible) (No3) (HMR_3002_REVNo3)
   0.00023148 prot_P33121 [extracellular] + pmet_HMR_3002_REV [endoplasmic reticulum] => (11Z,14Z)-eicosadienoic acid [endoplasmic reticulum] + ATP [endoplasmic reticulum] + CoA [endoplasmic reticulum]
   Genes: ACSL1

429. (No2) (HMR_3002No2)
   0.0095785 prot_O95573 [extracellular] + pmet_HMR_3002 [endoplasmic reticulum] => (11Z,14Z)-eicosadienoyl-CoA [endoplasmic reticulum] + AMP [endoplasmic reticulum] + PPi [endoplasmic reticulum]
   Genes: ACSL3

430. (No3) (HMR_3002No3)
   0.0095785 prot_P33121 [extracellular] + pmet_HMR_3002 [endoplasmic reticulum] => (11Z,14Z)-eicosadienoyl-CoA [endoplasmic reticulum] + AMP [endoplasmic reticulum] + PPi [endoplasmic reticulum]
   Genes: ACSL1

431. (arm) (arm_HMR_3003)
   (13Z,16Z)-docosadienoic acid + ATP + CoA => pmet_HMR_3003  (endoplasmic reticulum)
   Genes: ACSL4 or ACSL3 or ACSL1

432. (No1) (HMR_3003No1)
   0.0095785 prot_O60488 [extracellular] + pmet_HMR_3003 [endoplasmic reticulum] => (13Z,16Z)-docosadienoyl-CoA [endoplasmic reticulum] + AMP [endoplasmic reticulum] + PPi [endoplasmic reticulum]
   Genes: ACSL4

433. (reversible) (arm) (arm_HMR_3003_REV)
   (13Z,16Z)-docosadienoyl-CoA + AMP + PPi => pmet_HMR_3003_REV  (endoplasmic reticulum)
   Genes: ACSL4 or ACSL3 or ACSL1

434. (reversible) (No1) (HMR_3003_REVNo1)
   0.00023148 prot_O60488 [extracellular] + pmet_HMR_3003_REV [endoplasmic reticulum] => (13Z,16Z)-docosadienoic acid [endoplasmic reticulum] + ATP [endoplasmic reticulum] + CoA [endoplasmic reticulum]
   Genes: ACSL4

435. (reversible) (No2) (HMR_3003_REVNo2)
   0.00023148 prot_O95573 [extracellular] + pmet_HMR_3003_REV [endoplasmic reticulum] => (13Z,16Z)-docosadienoic acid [endoplasmic reticulum] + ATP [endoplasmic reticulum] + CoA [endoplasmic reticulum]
   Genes: ACSL3

436. (reversible) (No3) (HMR_3003_REVNo3)
   0.00023148 prot_P33121 [extracellular] + pmet_HMR_3003_REV [endoplasmic reticulum] => (13Z,16Z)-docosadienoic acid [endoplasmic reticulum] + ATP [endoplasmic reticulum] + CoA [endoplasmic reticulum]
   Genes: ACSL1

437. (No2) (HMR_3003No2)
   0.0095785 prot_O95573 [extracellular] + pmet_HMR_3003 [endoplasmic reticulum] => (13Z,16Z)-docosadienoyl-CoA [endoplasmic reticulum] + AMP [endoplasmic reticulum] + PPi [endoplasmic reticulum]
   Genes: ACSL3

438. (No3) (HMR_3003No3)
   0.0095785 prot_P33121 [extracellular] + pmet_HMR_3003 [endoplasmic reticulum] => (13Z,16Z)-docosadienoyl-CoA [endoplasmic reticulum] + AMP [endoplasmic reticulum] + PPi [endoplasmic reticulum]
   Genes: ACSL1